Path2Models BMID000000142453: Tryptophan metabolism
Organism: Alteromonas macleodii (strain Black Sea 11)
10 reactions and 14 genes.
The model assigns no subsystems; reactions are grouped by the KEGG pathway of their KEGG reaction, so a group may be only a fragment of its pathway. Arrows are two-way because the pipeline did not curate directions.

reaction | equation | compartment | EC | gene rule | PMID
MNXR1863_i: (S)-3-Hydroxybutanoyl-CoA hydro-lyase | H2O + crotonoyl-CoA(4-) <-> (S)-3-hydroxybutanoyl-CoA(4-) | intracellular | 4.2.1.-, 4.2.1.116, 4.2.1.17, 4.2.1.55 | AMBLS11_02585 or AMBLS11_05865 or AMBLS11_11620 or AMBLS11_13355 | -
MNXR2899_i: (S)-3-Hydroxybutanoyl-CoA:NAD+ oxidoreductase | H(+) + NADH(2-) + acetoacetyl-CoA(4-) <-> (S)-3-hydroxybutanoyl-CoA(4-) + NAD(+) | intracellular | 1.1.1.157, 1.1.1.211, 1.1.1.35 | AMBLS11_02585 or AMBLS11_05865 or AMBLS11_07980 | -
MNXR103_i: 2-oxoadipate dehydrogenase complex | CoA + 2-oxoadipate(2-) + NAD(+) <-> NADH(2-) + CO(2) + glutaryl-CoA(5-) | intracellular | 1.2.1.52, 1.2.4.2, 1.8.1.4, 2.3.1.61 | AMBLS11_08910 | -
MNXR341_i: Acetyl-CoA:acetyl-CoA C-acetyltransferase | CoA + acetoacetyl-CoA(4-) <-> 2 acetyl-CoA(4-) | intracellular | 2.3.1.16, 2.3.1.9 | AMBLS11_07660 or AMBLS11_07985 | -
MNXR46091_i: R02670 | 2 H(+) + 2 hydrogen peroxide + 2 superoxide + Cinnavalininate <-> 2 3-hydroxyanthranilate + 4 dioxygen | intracellular | 1.11.1.21, 1.11.1.6 | AMBLS11_02065 or AMBLS11_16155 or AMBLS11_15435 | -
MNXR2978_i: 3-Hydroxy-L-kynurenine hydrolase | H2O + 3-hydroxy-L-kynurenine zwitterion <-> H(+) + L-alanine zwitterion + 3-hydroxyanthranilate | intracellular | 3.7.1.3 | AMBLS11_07670 | -
MNXR3226_i: Formylkynurenine hydrolase | H(+) + N-formylanthranilate + L-alanine zwitterion <-> N-formyl-L-kynurenine zwitterion + H2O | intracellular | 3.7.1.3 | AMBLS11_07670 | -
MNXR5138_i: L-tryptophan:oxygen 2,3-oxidoreductase (decyclizing) | dioxygen + L-tryptophan zwitterion <-> N-formyl-L-kynurenine zwitterion | intracellular | 1.13.11.11, 1.13.11.52 | AMBLS11_05280 | -
MNXR3184_i: L-Kynurenine hydrolase | H2O + L-kynurenine zwitterion <-> H(+) + anthranilate + L-alanine zwitterion | intracellular | 3.7.1.3 | AMBLS11_07670 | -
MNXR55042_i: Indole-3-acetamide amidohydrolase | H2O + indole-3-acetamide <-> NH4(+) + indole-3-acetate | intracellular | 3.5.1.4 | AMBLS11_18130 | -